One subsystem of A. niger genome-scale model (opencobra/cobratoolbox), a genome-scale metabolic model of an organism or community that the file does not name: 43 reactions.

- Eicosanoyl-CoA + FAD -> Eicos-2-enoyl-CoA + FADH2 in the mitochondria. Long-chain-acyl-CoA dehydrogenase (EC 1.3.99.13), no gene assigned.
- Eicos-2-enoyl-CoA + H2O <-> 3-hydroxyeicosanoyl-CoA in the mitochondria. Enoyl-CoA hydratase (EC 4.2.1.17), no gene assigned.
- 3-hydroxyeicosanoyl-CoA + NAD(+) <-> 3-oxoeicosanoyl-CoA + NADH in the mitochondria. 3-hydroxyacyl-CoA dehydrogenase (EC 1.1.1.35), no gene assigned.
- 3-oxoeicosanoyl-CoA + CoA -> Acetyl-CoA + Octadecanoyl-CoA in the mitochondria. 3-ketoacyl-CoA thiolase (EC 2.3.1.16), no gene assigned.
- Octadecanoyl-CoA + FAD -> Octadec-2-enoyl-CoA + FADH2 in the mitochondria. Long-chain-acyl-CoA dehydrogenase (EC 1.3.99.13), no gene assigned.
- Octadec-2-enoyl-CoA + H2O <-> 3-hydroxyoctadecanoyl-CoA in the mitochondria. Enoyl-CoA hydratase (EC 4.2.1.17), no gene assigned.
- 3-hydroxyoctadecanoyl-CoA + NAD(+) <-> 3-oxooctadecanoyl-CoA + NADH in the mitochondria. 3-hydroxyacyl-CoA dehydrogenase (EC 1.1.1.35), no gene assigned.
- 3-oxooctadecanoyl-CoA + CoA -> Acetyl-CoA + Hexadecanoyl-CoA in the mitochondria. 3-ketoacyl-CoA thiolase (EC 2.3.1.16), no gene assigned.
- Hexadecanoyl-CoA + FAD -> Hexadec-2-enoyl-CoA + FADH2 in the mitochondria. Long-chain-acyl-CoA dehydrogenase (EC 1.3.99.13), no gene assigned.
- Hexadec-2-enoyl-CoA + H2O <-> 3-hydroxyhexadecanoyl-CoA in the mitochondria. Enoyl-CoA hydratase (EC 4.2.1.17), no gene assigned.
- 3-hydroxyhexadecanoyl-CoA + NAD(+) <-> 3-oxohexadecanoyl-CoA + NADH in the mitochondria. 3-hydroxyacyl-CoA dehydrogenase (EC 1.1.1.35), no gene assigned.
- 3-oxohexadecanoyl-CoA + CoA -> Acetyl-CoA + Tetradecanoyl-CoA in the mitochondria. 3-ketoacyl-CoA thiolase (EC 2.3.1.16), no gene assigned.
- Tetradecanoyl-CoA + FAD -> Tetradec-2-enoyl-CoA + FADH2 in the mitochondria. Long-chain-acyl-CoA dehydrogenase (EC 1.3.99.13), no gene assigned.
- Tetradec-2-enoyl-CoA + H2O <-> 3-hydroxytetradecanoyl-CoA in the mitochondria. Enoyl-CoA hydratase (EC 4.2.1.17), no gene assigned.
- 3-hydroxytetradecanoyl-CoA + NAD(+) <-> 3-oxotetradecanoyl-CoA + NADH in the mitochondria. 3-hydroxyacyl-CoA dehydrogenase (EC 1.1.1.35), no gene assigned.
- 3-oxotetradecanoyl-CoA + CoA -> Acetyl-CoA + Dodecanoyl-CoA in the mitochondria. 3-ketoacyl-CoA thiolase (EC 2.3.1.16), no gene assigned.
- Dodecanoyl-CoA + FAD -> Dodec-2-enoyl-CoA + FADH2 in the mitochondria. Long-chain-acyl-CoA dehydrogenase (EC 1.3.99.13), no gene assigned.
- Dodec-2-enoyl-CoA + H2O <-> 3-hydroxydodecanoyl-CoA in the mitochondria. Enoyl-CoA hydratase (EC 4.2.1.17), no gene assigned.
- 3-hydroxydodecanoyl-CoA + NAD(+) <-> 3-oxododecanoyl-CoA + NADH in the mitochondria. 3-hydroxyacyl-CoA dehydrogenase (EC 1.1.1.35), no gene assigned.
- 3-oxododecanoyl-CoA + CoA -> Acetyl-CoA + Decanoyl-CoA in the mitochondria. 3-ketoacyl-CoA thiolase (EC 2.3.1.16), no gene assigned.
- Decanoyl-CoA + FAD -> Dec-2-enoyl-CoA + FADH2 in the mitochondria. Long-chain-acyl-CoA dehydrogenase (EC 1.3.99.13), no gene assigned.
- Dec-2-enoyl-CoA + H2O <-> 3-hydroxydecanoyl-CoA in the mitochondria. Enoyl-CoA hydratase (EC 4.2.1.17), no gene assigned.
- 3-hydroxydecanoyl-CoA + NAD(+) <-> 3-oxodecanoyl-CoA + NADH in the mitochondria. 3-hydroxyacyl-CoA dehydrogenase (EC 1.1.1.35), no gene assigned.
- 3-oxodecanoyl-CoA + CoA -> Acetyl-CoA + Octanoyl-CoA in the mitochondria. 3-ketoacyl-CoA thiolase (EC 2.3.1.16), no gene assigned.
- Octanoyl-CoA + FAD -> Oct-2-enoyl-CoA + FADH2 in the mitochondria. Long-chain-acyl-CoA dehydrogenase (EC 1.3.99.13), no gene assigned.
- Oct-2-enoyl-CoA + H2O <-> 3-hydroxyoctanoyl-CoA in the mitochondria. Enoyl-CoA hydratase (EC 4.2.1.17), no gene assigned.
- 3-hydroxyoctanoyl-CoA + NAD(+) <-> 3-oxooctanoyl-CoA + NADH in the mitochondria. 3-hydroxyacyl-CoA dehydrogenase (EC 1.1.1.35), no gene assigned.
- 3-oxooctanoyl-CoA + CoA -> Acetyl-CoA + Hexanoyl-CoA in the mitochondria. 3-ketoacyl-CoA thiolase (EC 2.3.1.16), no gene assigned.
- Hexanoyl-CoA + FAD -> Hex-2-enoyl-CoA + FADH2 in the mitochondria. Acyl-CoA dehydrogenase (EC 1.3.99.3), no gene assigned.
- Hex-2-enoyl-CoA + H2O <-> 3-hydroxyhexanoyl-CoA in the mitochondria. Enoyl-CoA hydratase (EC 4.2.1.17), no gene assigned.
- 3-hydroxyhexanoyl-CoA + NAD(+) <-> 3-oxohexanoyl-CoA + NADH in the mitochondria. 3-hydroxyacyl-CoA dehydrogenase (EC 1.1.1.35), no gene assigned.
- 3-oxohexanoyl-CoA + CoA -> Acetyl-CoA + Butanoyl-CoA in the mitochondria. 3-ketoacyl-CoA thiolase (EC 2.3.1.16), no gene assigned.
- Butanoyl-CoA + FAD -> But-2-enoyl-CoA + FADH2 in the mitochondria. Acyl-CoA dehydrogenase (EC 1.3.99.3), no gene assigned.
- But-2-enoyl-CoA + H2O <-> 3-hydroxybutanoyl-CoA in the mitochondria. Enoyl-CoA hydratase (EC 4.2.1.17), no gene assigned.
- 3-hydroxybutanoyl-CoA + NAD(+) <-> Acetoacetyl-CoA + NADH in the mitochondria. 3-hydroxyacyl-CoA dehydrogenase (EC 1.1.1.35), no gene assigned.
- Acetoacetyl-CoA + CoA -> 2 Acetyl-CoA in the mitochondria. Acetyl-CoA C-acetyltransferase, acetoacetyl-CoA thiolase (EC 2.3.1.9), no gene assigned.
- Octanoyl-CoA + FAD -> Oct-2-enoyl-CoA + FADH2 in the mitochondria. Acyl-CoA dehydrogenase (EC 1.3.99.3), no gene assigned.
- Decanoyl-CoA + FAD -> Dec-2-enoyl-CoA + FADH2 in the mitochondria. Acyl-CoA dehydrogenase (EC 1.3.99.3), no gene assigned.
- Dodecanoyl-CoA + FAD -> Dodec-2-enoyl-CoA + FADH2 in the mitochondria. Acyl-CoA dehydrogenase (EC 1.3.99.3), no gene assigned.
- Tetradecanoyl-CoA + FAD -> Tetradec-2-enoyl-CoA + FADH2 in the mitochondria. Acyl-CoA dehydrogenase (EC 1.3.99.3), no gene assigned.
- Hexadecanoyl-CoA + FAD -> Hexadec-2-enoyl-CoA + FADH2 in the mitochondria. Acyl-CoA dehydrogenase (EC 1.3.99.3), no gene assigned.
- Octadecanoyl-CoA + FAD -> Octadec-2-enoyl-CoA + FADH2 in the mitochondria. Acyl-CoA dehydrogenase (EC 1.3.99.3), no gene assigned.
- Eicosanoyl-CoA + FAD -> Eicos-2-enoyl-CoA + FADH2 in the mitochondria. Acyl-CoA dehydrogenase (EC 1.3.99.3), no gene assigned.

Subsystem: Oxidation of fatty acids (even numbers)